A KEGG organism pathway
Organism: Pseudomonas benzopyrenica (Prokaryotes > Bacteria > other Gammaproteobacteria > Pseudomonas)
The steps and any description are KEGG's general ones. This genome's genes are matched to them by orthology.
Only part of this genome's gene assignments is listed here.

Reaction sequence 1 (genes listed for only part of it):
1) Acetyl-[acyl-carrier protein] + Malonyl-[acyl-carrier protein] => Acetoacetyl-[acp]. Reaction R04355.
2) Acetoacetyl-[acp] => (3R)-3-Hydroxybutanoyl-[acyl-carrier protein]. (3R)-3-Hydroxybutanoyl-[acyl-carrier protein] + NADP+ <=> Acetoacetyl-[acp] + NADPH + H+ (R04533, EC 1.1.1.100). Catalysed by 3-oxoacyl-[acyl-carrier protein] reductase: V6W80_10715, V6W80_20445, fabG (V6W80_20805).
3) (3R)-3-Hydroxybutanoyl-[acyl-carrier protein] => But-2-enoyl-[acyl-carrier protein]. (3R)-3-Hydroxybutanoyl-[acyl-carrier protein] <=> But-2-enoyl-[acyl-carrier protein] + H2O (R04428, EC 4.2.1.59). Catalysed by 3-hydroxyacyl-[acyl-carrier protein] dehydratase / trans-2-decenoyl-[acyl-carrier protein] isomerase: fabA (V6W80_16415); 3-hydroxyacyl-[acyl-carrier-protein] dehydratase: fabZ (V6W80_06235).
4) But-2-enoyl-[acyl-carrier protein] => Butyryl-[acp]. Butyryl-[acp] + NAD+ <=> But-2-enoyl-[acyl-carrier protein] + NADH + H+ (R04429, EC 1.3.1.9). Catalysed by enoyl-[acyl-carrier protein] reductase I: fabI (V6W80_10970). Alternatively: Butyryl-[acp] + NADP+ <=> But-2-enoyl-[acyl-carrier protein] + NADPH + H+ (R04430, EC 1.3.1.10). Catalysed by enoyl-[acyl-carrier protein] reductase I: fabI.
5) Butyryl-[acp] + Malonyl-[acyl-carrier protein] => 3-Oxohexanoyl-[acp]. Reaction R04952.
6) 3-Oxohexanoyl-[acp] => (3R)-3-Hydroxyhexanoyl-[acyl-carrier protein]. (3R)-3-Hydroxyhexanoyl-[acyl-carrier protein] + NADP+ <=> 3-Oxohexanoyl-[acp] + NADPH + H+ (R04953, EC 1.1.1.100). Catalysed by 3-oxoacyl-[acyl-carrier protein] reductase: V6W80_10715, V6W80_20445, fabG.
7) (3R)-3-Hydroxyhexanoyl-[acyl-carrier protein] => trans-Hex-2-enoyl-[acp]. (3R)-3-Hydroxyhexanoyl-[acyl-carrier protein] <=> trans-Hex-2-enoyl-[acp] + H2O (R04954, EC 4.2.1.59). Catalysed by 3-hydroxyacyl-[acyl-carrier protein] dehydratase / trans-2-decenoyl-[acyl-carrier protein] isomerase: fabA; 3-hydroxyacyl-[acyl-carrier-protein] dehydratase: fabZ.
8) trans-Hex-2-enoyl-[acp] => Hexanoyl-[acp]. Hexanoyl-[acp] + NAD+ <=> trans-Hex-2-enoyl-[acp] + NADH + H+ (R04955, EC 1.3.1.9). Catalysed by enoyl-[acyl-carrier protein] reductase I: fabI. Alternatively: Hexanoyl-[acp] + NADP+ <=> trans-Hex-2-enoyl-[acp] + NADPH + H+ (R04956, EC 1.3.1.10). Catalysed by enoyl-[acyl-carrier protein] reductase I: fabI.
9) Hexanoyl-[acp] + Malonyl-[acyl-carrier protein] => 3-Oxooctanoyl-[acp]. Reaction R04957.
10) 3-Oxooctanoyl-[acp] => (3R)-3-Hydroxyoctanoyl-[acyl-carrier protein]. (3R)-3-Hydroxyoctanoyl-[acyl-carrier protein] + NADP+ <=> 3-Oxooctanoyl-[acp] + NADPH + H+ (R04536, EC 1.1.1.100). Catalysed by 3-oxoacyl-[acyl-carrier protein] reductase: V6W80_10715, V6W80_20445, fabG.
11) (3R)-3-Hydroxyoctanoyl-[acyl-carrier protein] => trans-Oct-2-enoyl-[acp]. (3R)-3-Hydroxyoctanoyl-[acyl-carrier protein] <=> trans-Oct-2-enoyl-[acp] + H2O (R04537, EC 4.2.1.59). Catalysed by 3-hydroxyacyl-[acyl-carrier protein] dehydratase / trans-2-decenoyl-[acyl-carrier protein] isomerase: fabA; 3-hydroxyacyl-[acyl-carrier-protein] dehydratase: fabZ.
12) trans-Oct-2-enoyl-[acp] => Octanoyl-[acp]. Octanoyl-[acp] + NAD+ <=> trans-Oct-2-enoyl-[acp] + NADH + H+ (R04958, EC 1.3.1.9). Catalysed by enoyl-[acyl-carrier protein] reductase I: fabI. Alternatively: Octanoyl-[acp] + NADP+ <=> trans-Oct-2-enoyl-[acp] + NADPH + H+ (R04959, EC 1.3.1.10). Catalysed by enoyl-[acyl-carrier protein] reductase I: fabI.
13) Octanoyl-[acp] + Malonyl-[acyl-carrier protein] => 3-Oxodecanoyl-[acp]. Reaction R04960.
14) 3-Oxodecanoyl-[acp] => (3R)-3-Hydroxydecanoyl-[acyl-carrier protein]. (3R)-3-Hydroxydecanoyl-[acyl-carrier protein] + NADP+ <=> 3-Oxodecanoyl-[acp] + NADPH (R04534, EC 1.1.1.100). Catalysed by 3-oxoacyl-[acyl-carrier protein] reductase: V6W80_10715, V6W80_20445, fabG.
15) (3R)-3-Hydroxydecanoyl-[acyl-carrier protein] => trans-Dec-2-enoyl-[acp]. (3R)-3-Hydroxydecanoyl-[acyl-carrier protein] <=> trans-Dec-2-enoyl-[acp] + H2O (R04535, EC 4.2.1.59). Catalysed by 3-hydroxyacyl-[acyl-carrier protein] dehydratase / trans-2-decenoyl-[acyl-carrier protein] isomerase: fabA; 3-hydroxyacyl-[acyl-carrier-protein] dehydratase: fabZ.
16) trans-Dec-2-enoyl-[acp] => Decanoyl-[acp]. Decanoyl-[acp] + NAD+ <=> trans-Dec-2-enoyl-[acp] + NADH + H+ (R04961, EC 1.3.1.9). Catalysed by enoyl-[acyl-carrier protein] reductase I: fabI. Alternatively: Decanoyl-[acp] + NADP+ <=> trans-Dec-2-enoyl-[acp] + NADPH + H+ (R04962, EC 1.3.1.10). Catalysed by enoyl-[acyl-carrier protein] reductase I: fabI.
17) Decanoyl-[acp] + Malonyl-[acyl-carrier protein] => 3-Oxododecanoyl-[acp]. Reaction R04963.
18) 3-Oxododecanoyl-[acp] => (3R)-3-Hydroxydodecanoyl-[acyl-carrier protein]. (3R)-3-Hydroxydodecanoyl-[acyl-carrier protein] + NADP+ <=> 3-Oxododecanoyl-[acp] + NADPH + H+ (R04964, EC 1.1.1.100). Catalysed by 3-oxoacyl-[acyl-carrier protein] reductase: V6W80_10715, V6W80_20445, fabG.
19) (3R)-3-Hydroxydodecanoyl-[acyl-carrier protein] => trans-Dodec-2-enoyl-[acp]. (3R)-3-Hydroxydodecanoyl-[acyl-carrier protein] <=> trans-Dodec-2-enoyl-[acp] + H2O (R04965, EC 4.2.1.59). Catalysed by 3-hydroxyacyl-[acyl-carrier protein] dehydratase / trans-2-decenoyl-[acyl-carrier protein] isomerase: fabA; 3-hydroxyacyl-[acyl-carrier-protein] dehydratase: fabZ.
20) trans-Dodec-2-enoyl-[acp] => Dodecanoyl-[acyl-carrier protein]. Dodecanoyl-[acyl-carrier protein] + NAD+ <=> trans-Dodec-2-enoyl-[acp] + NADH + H+ (R04724, EC 1.3.1.9). Catalysed by enoyl-[acyl-carrier protein] reductase I: fabI. Alternatively: Dodecanoyl-[acyl-carrier protein] + NADP+ <=> trans-Dodec-2-enoyl-[acp] + NADPH + H+ (R04725, EC 1.3.1.10). Catalysed by enoyl-[acyl-carrier protein] reductase I: fabI.
21) Dodecanoyl-[acyl-carrier protein] + Malonyl-[acyl-carrier protein] => 3-Oxotetradecanoyl-[acp]. Reaction R04726.
22) 3-Oxotetradecanoyl-[acp] => (3R)-3-Hydroxytetradecanoyl-[acyl-carrier protein]. (3R)-3-Hydroxytetradecanoyl-[acyl-carrier protein] + NADP+ <=> 3-Oxotetradecanoyl-[acp] + NADPH + H+ (R04566, EC 1.1.1.100). Catalysed by 3-oxoacyl-[acyl-carrier protein] reductase: V6W80_10715, V6W80_20445, fabG.
23) (3R)-3-Hydroxytetradecanoyl-[acyl-carrier protein] => trans-Tetradec-2-enoyl-[acp]. (3R)-3-Hydroxytetradecanoyl-[acyl-carrier protein] <=> trans-Tetradec-2-enoyl-[acp] + H2O (R04568, EC 4.2.1.59). Catalysed by 3-hydroxyacyl-[acyl-carrier protein] dehydratase / trans-2-decenoyl-[acyl-carrier protein] isomerase: fabA; 3-hydroxyacyl-[acyl-carrier-protein] dehydratase: fabZ.
24) trans-Tetradec-2-enoyl-[acp] => Tetradecanoyl-[acp]. Tetradecanoyl-[acp] + NAD+ <=> trans-Tetradec-2-enoyl-[acp] + NADH + H+ (R04966, EC 1.3.1.9). Catalysed by enoyl-[acyl-carrier protein] reductase I: fabI. Alternatively: Tetradecanoyl-[acp] + NADP+ <=> trans-Tetradec-2-enoyl-[acp] + NADPH + H+ (R04967, EC 1.3.1.10). Catalysed by enoyl-[acyl-carrier protein] reductase I: fabI.
25) Tetradecanoyl-[acp] + Malonyl-[acyl-carrier protein] => 3-Oxohexadecanoyl-[acp]. Reaction R04968.
26) 3-Oxohexadecanoyl-[acp] => (3R)-3-Hydroxypalmitoyl-[acyl-carrier protein]. (3R)-3-Hydroxypalmitoyl-[acyl-carrier protein] + NADP+ <=> 3-Oxohexadecanoyl-[acp] + NADPH + H+ (R04543, EC 1.1.1.100). Catalysed by 3-oxoacyl-[acyl-carrier protein] reductase: V6W80_10715, V6W80_20445, fabG.
27) (3R)-3-Hydroxypalmitoyl-[acyl-carrier protein] => trans-Hexadec-2-enoyl-[acp]. (3R)-3-Hydroxypalmitoyl-[acyl-carrier protein] <=> trans-Hexadec-2-enoyl-[acp] + H2O (R04544, EC 4.2.1.59). Catalysed by 3-hydroxyacyl-[acyl-carrier protein] dehydratase / trans-2-decenoyl-[acyl-carrier protein] isomerase: fabA; 3-hydroxyacyl-[acyl-carrier-protein] dehydratase: fabZ.
28) trans-Hexadec-2-enoyl-[acp] => Hexadecanoyl-[acp]. Hexadecanoyl-[acp] + NAD+ <=> trans-Hexadec-2-enoyl-[acp] + NADH + H+ (R04969, EC 1.3.1.9). Catalysed by enoyl-[acyl-carrier protein] reductase I: fabI. Alternatively: Hexadecanoyl-[acp] + NADP+ <=> trans-Hexadec-2-enoyl-[acp] + NADPH + H+ (R04970, EC 1.3.1.10). Catalysed by enoyl-[acyl-carrier protein] reductase I: fabI.

Reaction sequence 2 (genes listed for only part of it):
1) Palmitoyl-CoA => trans-Hexadec-2-enoyl-CoA. Reaction R01279.
2) trans-Hexadec-2-enoyl-CoA <=> (S)-3-Hydroxyhexadecanoyl-CoA. (S)-3-Hydroxyhexadecanoyl-CoA <=> trans-Hexadec-2-enoyl-CoA + H2O (R04738, EC 4.2.1.17). Catalysed by 3-hydroxyacyl-CoA dehydrogenase / enoyl-CoA hydratase / 3-hydroxybutyryl-CoA epimerase / enoyl-CoA isomerase: fadB (V6W80_18180).
3) (S)-3-Hydroxyhexadecanoyl-CoA <=> 3-Oxopalmitoyl-CoA. (S)-3-Hydroxyhexadecanoyl-CoA + NAD+ <=> 3-Oxopalmitoyl-CoA + NADH + H+ (R04737, EC 1.1.1.35). Catalysed by 3-hydroxyacyl-CoA dehydrogenase / enoyl-CoA hydratase / 3-hydroxybutyryl-CoA epimerase / enoyl-CoA isomerase: fadB.
4) 3-Oxopalmitoyl-CoA <=> Tetradecanoyl-CoA + Acetyl-CoA. Tetradecanoyl-CoA + Acetyl-CoA <=> CoA + 3-Oxopalmitoyl-CoA (R03991, EC 2.3.1.16). Catalysed by acetyl-CoA acyltransferase: fadA (V6W80_18175).
5) Tetradecanoyl-CoA => trans-Tetradec-2-enoyl-CoA. Reaction R03990.
6) trans-Tetradec-2-enoyl-CoA <=> (S)-3-Hydroxytetradecanoyl-CoA. (S)-3-Hydroxytetradecanoyl-CoA <=> trans-Tetradec-2-enoyl-CoA + H2O (R04740, EC 4.2.1.17). Catalysed by 3-hydroxyacyl-CoA dehydrogenase / enoyl-CoA hydratase / 3-hydroxybutyryl-CoA epimerase / enoyl-CoA isomerase: fadB.
7) (S)-3-Hydroxytetradecanoyl-CoA <=> 3-Oxotetradecanoyl-CoA. (S)-3-Hydroxytetradecanoyl-CoA + NAD+ <=> 3-Oxotetradecanoyl-CoA + NADH (R04739, EC 1.1.1.35). Catalysed by 3-hydroxyacyl-CoA dehydrogenase / enoyl-CoA hydratase / 3-hydroxybutyryl-CoA epimerase / enoyl-CoA isomerase: fadB.
8) 3-Oxotetradecanoyl-CoA <=> Lauroyl-CoA + Acetyl-CoA. Lauroyl-CoA + Acetyl-CoA <=> CoA + 3-Oxotetradecanoyl-CoA (R03858, EC 2.3.1.16). Catalysed by acetyl-CoA acyltransferase: fadA.
9) Lauroyl-CoA => 2-trans-Dodecenoyl-CoA. Reaction R03857.
10) 2-trans-Dodecenoyl-CoA <=> (S)-3-Hydroxydodecanoyl-CoA. (S)-3-Hydroxydodecanoyl-CoA <=> 2-trans-Dodecenoyl-CoA + H2O (R04170, EC 4.2.1.17). Catalysed by 3-hydroxyacyl-CoA dehydrogenase / enoyl-CoA hydratase / 3-hydroxybutyryl-CoA epimerase / enoyl-CoA isomerase: fadB.
11) (S)-3-Hydroxydodecanoyl-CoA <=> 3-Oxododecanoyl-CoA. (S)-3-Hydroxydodecanoyl-CoA + NAD+ <=> 3-Oxododecanoyl-CoA + NADH + H+ (R04741, EC 1.1.1.35). Catalysed by 3-hydroxyacyl-CoA dehydrogenase / enoyl-CoA hydratase / 3-hydroxybutyryl-CoA epimerase / enoyl-CoA isomerase: fadB.
12) 3-Oxododecanoyl-CoA <=> Decanoyl-CoA + Acetyl-CoA. Decanoyl-CoA + Acetyl-CoA <=> CoA + 3-Oxododecanoyl-CoA (R04742, EC 2.3.1.16). Catalysed by acetyl-CoA acyltransferase: fadA.
13) Decanoyl-CoA => trans-Dec-2-enoyl-CoA. Reaction R04754.
14) trans-Dec-2-enoyl-CoA <=> (S)-Hydroxydecanoyl-CoA. (S)-Hydroxydecanoyl-CoA <=> trans-Dec-2-enoyl-CoA + H2O (R04744, EC 4.2.1.17). Catalysed by 3-hydroxyacyl-CoA dehydrogenase / enoyl-CoA hydratase / 3-hydroxybutyryl-CoA epimerase / enoyl-CoA isomerase: fadB.
15) (S)-Hydroxydecanoyl-CoA <=> 3-Oxodecanoyl-CoA. Reaction R04743.
16) 3-Oxodecanoyl-CoA <=> Octanoyl-CoA + Acetyl-CoA. Octanoyl-CoA + Acetyl-CoA <=> CoA + 3-Oxodecanoyl-CoA (R03778, EC 2.3.1.16). Catalysed by acetyl-CoA acyltransferase: fadA.
17) Octanoyl-CoA => trans-Oct-2-enoyl-CoA. Reaction R03777.
18) trans-Oct-2-enoyl-CoA <=> (S)-3-Hydroxyoctanoyl-CoA. (S)-3-Hydroxyoctanoyl-CoA <=> trans-Oct-2-enoyl-CoA + H2O (R04746, EC 4.2.1.17). Catalysed by 3-hydroxyacyl-CoA dehydrogenase / enoyl-CoA hydratase / 3-hydroxybutyryl-CoA epimerase / enoyl-CoA isomerase: fadB.
19) (S)-3-Hydroxyoctanoyl-CoA <=> 3-Oxooctanoyl-CoA. (S)-3-Hydroxyoctanoyl-CoA + NAD+ <=> 3-Oxooctanoyl-CoA + NADH + H+ (R04745, EC 1.1.1.35). Catalysed by 3-hydroxyacyl-CoA dehydrogenase / enoyl-CoA hydratase / 3-hydroxybutyryl-CoA epimerase / enoyl-CoA isomerase: fadB.
20) 3-Oxooctanoyl-CoA <=> Hexanoyl-CoA + Acetyl-CoA. Hexanoyl-CoA + Acetyl-CoA <=> CoA + 3-Oxooctanoyl-CoA (R04747, EC 2.3.1.16). Catalysed by acetyl-CoA acyltransferase: fadA.
21) Hexanoyl-CoA => trans-Hex-2-enoyl-CoA. Reaction R04751.
22) trans-Hex-2-enoyl-CoA <=> (S)-Hydroxyhexanoyl-CoA. (S)-Hydroxyhexanoyl-CoA <=> trans-Hex-2-enoyl-CoA + H2O (R04749, EC 4.2.1.17). Catalysed by 3-hydroxyacyl-CoA dehydrogenase / enoyl-CoA hydratase / 3-hydroxybutyryl-CoA epimerase / enoyl-CoA isomerase: fadB.
23) (S)-Hydroxyhexanoyl-CoA <=> 3-Oxohexanoyl-CoA. (S)-Hydroxyhexanoyl-CoA + NAD+ <=> 3-Oxohexanoyl-CoA + NADH + H+ (R04748, EC 1.1.1.35). Catalysed by 3-hydroxyacyl-CoA dehydrogenase / enoyl-CoA hydratase / 3-hydroxybutyryl-CoA epimerase / enoyl-CoA isomerase: fadB.
24) 3-Oxohexanoyl-CoA <=> Butanoyl-CoA + Acetyl-CoA. Acetyl-CoA + Butanoyl-CoA <=> CoA + 3-Oxohexanoyl-CoA (R01177, EC 2.3.1.16). Catalysed by acetyl-CoA acyltransferase: fadA.
25) Butanoyl-CoA <=> Crotonoyl-CoA. Reaction R01175.
26) Crotonoyl-CoA <=> (S)-3-Hydroxybutanoyl-CoA. (S)-3-Hydroxybutanoyl-CoA <=> Crotonoyl-CoA + H2O (R03026, EC 4.2.1.17). Catalysed by 3-hydroxyacyl-CoA dehydrogenase / enoyl-CoA hydratase / 3-hydroxybutyryl-CoA epimerase / enoyl-CoA isomerase: fadB.
27) (S)-3-Hydroxybutanoyl-CoA <=> Acetoacetyl-CoA. (S)-3-Hydroxybutanoyl-CoA + NAD+ <=> Acetoacetyl-CoA + NADH + H+ (R01975, EC 1.1.1.35). Catalysed by 3-hydroxyacyl-CoA dehydrogenase / enoyl-CoA hydratase / 3-hydroxybutyryl-CoA epimerase / enoyl-CoA isomerase: fadB.
28) Acetoacetyl-CoA <=> Acetyl-CoA. 2 Acetyl-CoA <=> CoA + Acetoacetyl-CoA (R00238, EC 2.3.1.16). Catalysed by acetyl-CoA acyltransferase: fadA.

Further reactions:
* Acetyl-CoA => Malonyl-CoA. ATP + Acetyl-CoA + HCO3- <=> ADP + Orthophosphate + Malonyl-CoA (R00742, EC 6.4.1.2). Catalysed by acetyl-CoA carboxylase carboxyl transferase subunit beta: accD (V6W80_13025).
* Malonyl-CoA => Malonyl-[acyl-carrier protein]. Malonyl-CoA + Acyl-carrier protein <=> CoA + Malonyl-[acyl-carrier protein] (R01626, EC 2.3.1.39). Catalysed by [acyl-carrier-protein] S-malonyltransferase: fabD (V6W80_16955).
* 3-Oxostearoyl-[acp] => (3R)-3-Hydroxyoctadecanoyl-[acyl-carrier protein]. 3-Oxostearoyl-[acp] + NADPH + H+ <=> (3R)-3-Hydroxyoctadecanoyl-[acyl-carrier protein] + NADP+ (R07763, EC 1.1.1.100). Catalysed by 3-oxoacyl-[acyl-carrier protein] reductase: V6W80_10715, V6W80_20445, fabG.
* (3R)-3-Hydroxyoctadecanoyl-[acyl-carrier protein] => (2E)-Octadecenoyl-[acp]. (3R)-3-Hydroxyoctadecanoyl-[acyl-carrier protein] <=> (2E)-Octadecenoyl-[acp] + H2O (R07764, EC 2.3.1.-, 4.2.1.-). Catalysed by 3-hydroxyacyl-[acyl-carrier-protein] dehydratase: fabZ.
* (2E)-Octadecenoyl-[acp] => Octadecanoyl-[acyl-carrier protein]. (2E)-Octadecenoyl-[acp] + NADH + H+ <=> Octadecanoyl-[acyl-carrier protein] + NAD+ (R07765, EC 1.3.1.9). Catalysed by enoyl-[acyl-carrier protein] reductase I: fabI.
* Links Stearoyl-CoA and Oleoyl-CoA. Stearoyl-CoA + 2 Ferrocytochrome b5 + Oxygen + 2 H+ <=> Oleoyl-CoA + 2 Ferricytochrome b5 + 2 H2O (R02222, EC 1.14.19.1). Catalysed by stearoyl-CoA desaturase (Delta-9 desaturase): desA (V6W80_19745).

The pathway described above: Fatty acid metabolism - Pseudomonas benzopyrenica
KEGG pathway pben01212
Class: Pathway map

Modules complete in this genome:
* Fatty acid biosynthesis, elongation (M00083)
